Path2Models BMID000000141718: Biotin metabolism
Organism: Rhizobium meliloti (strain 1021)
10 reactions and 14 genes.
The model assigns no subsystems; reactions are grouped by the KEGG pathway of their KEGG reaction, so a group may be only a fragment of its pathway. Arrows are two-way because the pipeline did not curate directions.

reaction | equation | compartment | EC | gene rule | PMID
Biotinyl-5'-AMP:apo-[carboxylase] ligase (AMP-forming) | H(+) + AMP + Holo-[carboxylase] ⇌ biotinyl-5'-AMP + Apo-[carboxylase] | intracellular | 6.3.4.10, 6.3.4.11, 6.3.4.15, 6.3.4.9 | SMc01928 | -
biotin:CoA ligase (AMP-forming) | H(+) + ATP + biotin ⇌ diphosphate(3-) + biotinyl-5'-AMP | intracellular | 6.2.1.11, 6.3.4.10, 6.3.4.11, 6.3.4.15, 6.3.4.9 | SMc01928 | -
3-hydroxyglutaryl-[acp]-methyl-ester:NADP+ oxidoreductase | H(+) + NADPH + 3-Ketoglutaryl-[acp] methyl ester ⇌ NADP(+) + 3-Hydroxyglutaryl-[acp] methyl ester | intracellular | 1.1.1.100 | SM_b20493 or SMa0854 or SMa0959 or SMc00572 or SMc01157 | -
3-hydroxyglutaryl-[acp]-methyl-ester hydro-lyase | H2O + Enoylglutaryl-[acp] methyl ester ⇌ 3-Hydroxyglutaryl-[acp] methyl ester | intracellular | 4.2.1.59 | SMc02092 or SMc04277 | -
glutaryl-[acp]-methyl-ester:NADP+ oxidoreductase | H(+) + NADPH + Enoylglutaryl-[acp] methyl ester ⇌ NADP(+) + Glutaryl-[acp] methyl ester | intracellular | 1.3.1.10 | SMc00005 or SMc00326 | -
glutaryl-[acp]-methyl-ester:malonyl-[acyl-carrier protein] C-acyltransferase (decarboxylating) | CO(2) + holo-[acyl-carrier protein] + 3-Ketopimeloyl-[acp] methyl ester ⇌ carboxyacetyl-[acyl-carrier protein] + Glutaryl-[acp] methyl ester | intracellular | 2.3.1.179, 2.3.1.41 | SMc00327 or SMc00574 or SMc04273 or SMc04275 | -
malonyl-[acyl-carrier protein]-methyl-ester:malonyl-[acyl-carrier protein] C-acyltransferase | CO(2) + holo-[acyl-carrier protein] + 3-Ketoglutaryl-[acp] methyl ester ⇌ carboxyacetyl-[acyl-carrier protein] + Malonyl-[acp] methyl ester | intracellular | 2.3.1.179, 2.3.1.41 | SMc00327 or SMc00574 or SMc04273 or SMc04275 | -
3-hydroxypimeloyl-[acp]-methyl-ester:NADP+ oxidoreductase | H(+) + NADPH + 3-Ketopimeloyl-[acp] methyl ester ⇌ NADP(+) + 3-Hydroxypimeloyl-[acp] methyl ester | intracellular | 1.1.1.100 | SM_b20493 or SMa0854 or SMa0959 or SMc00572 or SMc01157 | -
3-hydroxypimeloyl-[acp]-methyl-ester hydro-lyase | H2O + Enoylpimeloyl-[acp] methyl ester ⇌ 3-Hydroxypimeloyl-[acp] methyl ester | intracellular | 4.2.1.59 | SMc02092 or SMc04277 | -
pimelyl-[acyl-carrier protein]-methyl-ester:NADP+ oxidoreductase | H(+) + NADPH + Enoylpimeloyl-[acp] methyl ester ⇌ Pimelyl-[acyl-carrier protein] methyl ester + NADP(+) | intracellular | 1.3.1.10 | SMc00005 or SMc00326 | -